Ubiquinone and other terpenoid-quinone biosynthesis - Francisella tularensis subsp. holarctica F92
KEGG pathway fts00130
Organism: Francisella tularensis subsp. holarctica F92 (Prokaryotes > Bacteria > other Gammaproteobacteria > Francisella)
Genes are placed on KEGG's reference pathway by orthology. The organism may not use every step.
Only part of this genome's gene assignments is listed here.
Class: Metabolism > Metabolism of cofactors and vitamins

Ubiquinone (UQ), also called coenzyme Q, and plastoquinone (PQ) are electron carriers in oxidative phosphorylation and photosynthesis, respectively. The quinoid nucleus of ubiquinone is derived from the shikimate pathway; 4-hydroxybenzoate is directly formed from chorismate in bacteria, while it can be formed from either chorismate or tyrosine in yeast. The following biosynthesis of terpenoid moiety involves reactions of prenylation, decarboxylation, and three hydroxylations alternating with three methylations. The order of these reactions are somewhat different between bacteria and yeast. Phylloquinone (vitamin K1), menaquinone (vitamin K2), and tocopherol (vitamin E) are fat-soluble vitamins. Phylloquinone is a compound present in all photosynthetic plants serving as a cofactor for photosystem I-mediated electron transport. Menaquinone is an obligatory component of the electron-transfer pathway in bacteria.

Ubiquinone biosynthesis, prokaryotes, chorismate (+ polyprenyl-PP) => ubiquinol (module M00117, partly present):
1) Chorismate <=> 4-Hydroxybenzoate. 4-Hydroxybenzoate + Pyruvate <=> Chorismate (R01302, EC 4.1.3.40). Catalysed by chorismate lyase: F92_01925.
2) 4-Hydroxybenzoate + all-trans-Polyprenyl diphosphate => 4-Hydroxy-3-polyprenylbenzoate. all-trans-Polyprenyl diphosphate + 4-Hydroxybenzoate <=> 4-Hydroxy-3-polyprenylbenzoate + Diphosphate (R05000, EC 2.5.1.39). Catalysed by 4-hydroxybenzoate polyprenyltransferase: ubiA (F92_01920).
3) 4-Hydroxy-3-polyprenylbenzoate => 2-Polyprenylphenol. Reaction R04985.
4) 2-Polyprenylphenol => 2-Polyprenyl-6-hydroxyphenol. 2-Polyprenylphenol + NADPH + H+ + Oxygen <=> 2-Polyprenyl-6-hydroxyphenol + NADP+ + H2O (R08768, EC 1.14.13.240). Catalysed by 2-polyprenylphenol 6-hydroxylase: F92_03990.
5) 2-Polyprenyl-6-hydroxyphenol => 2-Polyprenyl-6-methoxyphenol. 2-Polyprenyl-6-hydroxyphenol + S-Adenosyl-L-methionine <=> 2-Polyprenyl-6-methoxyphenol + S-Adenosyl-L-homocysteine (R08769, EC 2.1.1.222). Catalysed by 2-polyprenyl-6-hydroxyphenyl methylase / 3-demethylubiquinone-9 3-methyltransferase: F92_09070.
6) 2-Polyprenyl-6-methoxyphenol => 2-Methoxy-6-all-trans-polyprenyl-1,4-benzoquinol. 2-Polyprenyl-6-methoxyphenol + Oxygen <=> 2-Methoxy-6-all-trans-polyprenyl-1,4-benzoquinol + H2O (R12658, EC 1.14.13.-). Catalysed by 2-octaprenyl-6-methoxyphenol hydroxylase: F92_03985.
7) 2-Methoxy-6-all-trans-polyprenyl-1,4-benzoquinol => 5-Methoxy-2-methyl-3-(all-trans-polyprenyl)benzene-1,4-diol. S-Adenosyl-L-methionine + 2-Methoxy-6-all-trans-polyprenyl-1,4-benzoquinol <=> S-Adenosyl-L-homocysteine + 5-Methoxy-2-methyl-3-(all-trans-polyprenyl)benzene-1,4-diol (R09737, EC 2.1.1.201). Catalysed by demethylmenaquinone methyltransferase / 2-methoxy-6-polyprenyl-1,4-benzoquinol methylase: F92_02190.
8) 5-Methoxy-2-methyl-3-(all-trans-polyprenyl)benzene-1,4-diol => 3-Demethylubiquinol. 5-Methoxy-2-methyl-3-(all-trans-polyprenyl)benzene-1,4-diol + Reduced acceptor + Oxygen <=> 3-Demethylubiquinol + Acceptor + H2O (R12067, EC 1.14.99.60). Catalysed by 3-demethoxyubiquinol 3-hydroxylase: F92_05460.
9) 3-Demethylubiquinol => Ubiquinol. S-Adenosyl-L-methionine + 3-Demethylubiquinol <=> S-Adenosyl-L-homocysteine + Ubiquinol (R12657, EC 2.1.1.64). Catalysed by 2-polyprenyl-6-hydroxyphenyl methylase / 3-demethylubiquinone-9 3-methyltransferase: F92_09070.

Further reactions:
  Demethylmenaquinol => Menaquinol. Demethylmenaquinol + S-Adenosyl-L-methionine <=> Menaquinol + S-Adenosyl-L-homocysteine (R09736, EC 2.1.1.163). Catalysed by demethylmenaquinone methyltransferase / 2-methoxy-6-polyprenyl-1,4-benzoquinol methylase: F92_02190.
  6-Amino-6-deoxyfutalosine => Dehypoxanthine futalosine. 6-Amino-6-deoxyfutalosine + H2O <=> Dehypoxanthine futalosine + Adenine (R10668, EC 3.2.2.30). Catalysed by adenosylhomocysteine/aminodeoxyfutalosine nucleosidase: F92_02515.
  Links 2-Polyprenyl-3-methyl-6-methoxy-1,4-benzoquinone and 2-Polyprenyl-3-methyl-5-hydroxy-6-methoxy-1,4-benzoquinone. 2-Polyprenyl-3-methyl-6-methoxy-1,4-benzoquinone + Reduced acceptor + Oxygen <=> 2-Polyprenyl-3-methyl-5-hydroxy-6-methoxy-1,4-benzoquinone + Acceptor + H2O (R08775, EC 1.14.13.-). Catalysed by 3-demethoxyubiquinol 3-hydroxylase: F92_05460.
  2-Polyprenyl-6-methoxyphenol + Oxygen <=> 2-Polyprenyl-6-methoxy-1,4-benzoquinone + H2O (R08773, EC 1.14.13.-). Catalysed by 2-octaprenyl-6-methoxyphenol hydroxylase: F92_03985.
  2-Polyprenyl-6-methoxy-1,4-benzoquinone + S-Adenosyl-L-methionine <=> 2-Polyprenyl-3-methyl-6-methoxy-1,4-benzoquinone + S-Adenosyl-L-homocysteine (R08774). Catalysed by demethylmenaquinone methyltransferase / 2-methoxy-6-polyprenyl-1,4-benzoquinol methylase: F92_02190.
